One subsystem of Path2Models BMID000000141567, a genome-scale metabolic model of Burkholderia xenovorans (strain LB400): 103 reactions and 171 genes.
The model assigns no subsystems; reactions are grouped by the KEGG pathway of their KEGG reaction, so a group may be only a fragment of its pathway. Arrows are two-way because the pipeline did not curate directions.

1. ATP:pyruvate 2-O-phosphotransferase, EC 2.7.1.40
   pyruvate + ATP ⇌ H(+) + ADP + phosphoenolpyruvate  (intracellular)
   Genes: Bxe_A0690 or Bxe_A1591 or Bxe_A1699 or MetaCyc_GJII_3859_MONOMER

2. GTP:pyruvate 2-O-phosphotransferase, EC 2.7.1.40
   H(+) + pyruvate + GTP ⇌ H(+) + GDP(2-) + phosphoenolpyruvate  (intracellular)
   Genes: Bxe_A0690 or Bxe_A1591

3. 2'-Deoxyguanosine 5'-diphosphate:oxidized-thioredoxin 2'-oxidoreductase, EC 1.17.4.1
   thioredoxin + GDP(2-) ⇌ thioredoxin disulfide + H2O + dGDP  (intracellular)
   Genes: Bxe_A0521 or Bxe_A0523 or Bxe_B1704

4. ATP:dGMP phosphotransferase, EC 2.7.4.12, 2.7.4.8
   dGDP + ADP ⇌ ATP + dGMP(2-)  (intracellular)
   Genes: Bxe_A0905

5. 2'-Deoxyguanosine 5'-monophosphate phosphohydrolase, EC 3.1.3.2, 3.1.3.31, 3.1.3.5, 3.1.3.6, 3.6.1.11
   H2O + dGMP(2-) ⇌ 2'-deoxyguanosine + phosphate  (intracellular)
   Genes: Bxe_A2353 or Bxe_A4055

6. dGTP triphosphohydrolase, EC 3.1.5.1
   H2O + dGTP(3-) ⇌ H(+) + triphosphate(4-) + 2'-deoxyguanosine  (intracellular)
   Genes: Bxe_A0361 or MetaCyc_GJII_4196_MONOMER

7. ATP:deoxyguanosine 5'-phosphotransferase, EC 2.7.1.113, 2.7.1.74
   H(+) + dGMP(2-) + ADP ⇌ ATP + 2'-deoxyguanosine  (intracellular)
   Genes: Bxe_A2353 or Bxe_A4055 or MetaCyc_GJII_511_MONOMER

8. Deoxyguanosine:orthophosphate ribosyltransferase, EC 2.4.2.1, 2.4.2.4
   guanine + 2-deoxy-alpha-D-ribose 1-phosphate(2-) ⇌ 2'-deoxyguanosine + phosphate  (intracellular)

9. 2'-Deoxyguanosine 5'-triphosphate diphosphohydrolase, EC 3.5.4.25, 3.6.1.-, 3.6.1.19, 3.6.1.23, 3.6.1.55, 3.6.1.56
   H2O + dGTP(3-) ⇌ H(+) + diphosphate(3-) + dGMP(2-)  (intracellular)
   Genes: Bxe_A0902

10. 5-phosphoribosylamine:diphosphate phospho-alpha-D-ribosyltransferase (glutamate-amidating), EC 2.4.2.14
   H2O + L-glutamine zwitterion + 5-phosphoribosyl diphosphate ⇌ diphosphate(3-) + 5-phosphonato-D-ribosylaminium(1-) + L-glutamate  (intracellular)
   Genes: Bxe_B2874 or MetaCyc_GJII_4763_MONOMER

11. Xanthosine-5'-phosphate:L-glutamine amido-ligase (AMP-forming), EC 6.3.4.1, 6.3.5.2
   H2O + 5'-xanthylate(2-) + ATP + L-glutamine zwitterion ⇌ 2 H(+) + diphosphate(3-) + GMP(3-) + AMP + L-glutamate  (intracellular)
   Genes: Bxe_A0004 or Bxe_A1708 or MetaCyc_GJII_6708_MONOMER or MetaCyc_GJII_2819_MONOMER or MetaCyc_GJII_4562_MONOMER

12. 5'-Phosphoribosylformylglycinamide:L-glutamine amido-ligase (ADP-forming), EC 6.3.5.3
   H2O + ATP + L-glutamine zwitterion + N(2)-formyl-N(1)-(5-phospho-D-ribosyl)glycinamide(2-) ⇌ H(+) + 2-(Formamido)-N1-(5-prime-phosphoribosyl)acetamidine + ADP + L-glutamate + phosphate  (intracellular)
   Genes: Bxe_A2283 or MetaCyc_GJII_2249_MONOMER

13. 2-(Formamido)-N1-(5-phosphoribosyl)acetamidine cyclo-ligase (ADP-forming), EC 6.3.3.1
   H(+) + ATP + 2-(Formamido)-N1-(5-prime-phosphoribosyl)acetamidine ⇌ H(+) + 5-amino-1-(5-phosphonato-D-ribosyl)imidazol-3-ium + ADP + phosphate  (intracellular)
   Genes: Bxe_A3936 or MetaCyc_GJII_532_MONOMER

14. 5-amino-1-(5-phospho-D-ribosyl)imidazole:carbon-dioxide ligase (ADP-forming), EC 6.3.4.18
   2 H(+) + 5-carboxylatoamino-1-(5-O-phosphonato-D-ribosyl)imidazole(3-) + ADP + phosphate ⇌ ATP + 5-amino-1-(5-phosphonato-D-ribosyl)imidazol-3-ium + bicarbonate  (intracellular)
   Genes: Bxe_A0694 or MetaCyc_GJII_3855_MONOMER

15. 1-(5-phospho-D-ribosyl)-5-amino-4-imidazolecarboxylate carboxy-lyase, EC 4.1.1.21
   2 H(+) + 5-amino-1-(5-phosphonato-D-ribosyl)imidazole-4-carboxylate ⇌ CO(2) + 5-amino-1-(5-phosphonato-D-ribosyl)imidazol-3-ium  (intracellular)
   Genes: MetaCyc_GJII_3855_MONOMER or MetaCyc_GJII_3856_MONOMER

16. Urea amidohydrolase, EC 3.5.1.5
   2 H(+) + urea + H2O ⇌ CO(2) + 2 NH4(+)  (intracellular)
   Genes: Bxe_A3692 or Bxe_A3693 or Bxe_A3694 or MetaCyc_GJII_776_MONOMER or MetaCyc_GJII_777_MONOMER or MetaCyc_GJII_778_MONOMER

17. (S)-ureidoglycolate amidohydrolase (decarboxylating), EC 3.5.3.19
   2 H(+) + H2O + (-)-ureidoglycolate ⇌ CO(2) + 2 NH4(+) + glyoxylate  (intracellular)
   Genes: Bxe_A0570 or Bxe_A1929 or MetaCyc_GJII_2602_MONOMER or MetaCyc_GJII_3980_MONOMER

18. ATP:carbamate phosphotransferase, EC 2.7.2.2
   2 H(+) + carbamoyl phosphate(2-) + ADP ⇌ CO(2) + NH4(+) + ATP  (intracellular)
   Genes: Bxe_A1875 or Bxe_C0748 or MetaCyc_GJII_8391_MONOMER or MetaCyc_GJII_2658_MONOMER

19. 2-oxo-4-hydroxy-4-carboxy-5-ureidoimidazoline decarboxylase, EC 4.1.1.-, 4.1.1.n1
   H(+) + 5-hydroxy-2-oxo-4-ureido-2,5-dihydro-1H-imidazole-5-carboxylate ⇌ CO(2) + Allantoin  (intracellular)
   Genes: Bxe_A1927

20. (S)(+)-Allantoin racemase, EC 5.1.99.3
   Allantoin ⇌ Allantoin  (intracellular)
   Genes: Bxe_A1925

21. Allantoin amidohydrolase, EC 3.5.2.5
   H2O + Allantoin ⇌ H(+) + allantoate  (intracellular)
   Genes: MetaCyc_GJII_8407_MONOMER

22. Allantoate amidinohydrolase, EC 3.5.3.4
   H2O + allantoate ⇌ urea + (-)-ureidoglycolate  (intracellular)
   Genes: Bxe_A0569 or Bxe_A1928 or Bxe_B2651 or Bxe_C1323 or MetaCyc_GJII_8975_MONOMER or MetaCyc_GJII_4986_MONOMER or MetaCyc_GJII_2603_MONOMER or MetaCyc_GJII_3981_MONOMER

23. (S)-ureidoglycolate urea-lyase (glyoxylate-forming), EC 4.3.2.3
   urea + glyoxylate ⇌ (-)-ureidoglycolate  (intracellular)
   Genes: Bxe_B2956

24. Ureidoglycine aminohydrolase, EC 3.5.3.-, 3.5.3.9
   H2O + (S)-2-ureidoglycine ⇌ NH4(+) + (-)-ureidoglycolate  (intracellular)

25. Deoxyadenosine aminohydrolase, EC 3.5.4.17, 3.5.4.4
   H(+) + H2O + 2'-deoxyadenosine ⇌ NH4(+) + 2'-deoxyinosine  (intracellular)
   Genes: Bxe_A0947 or MetaCyc_GJII_3598_MONOMER

26. Deoxyinosine:orthophosphate ribosyltransferase, EC 2.4.2.1, 2.4.2.4
   hypoxanthine + 2-deoxy-alpha-D-ribose 1-phosphate(2-) ⇌ phosphate + 2'-deoxyinosine  (intracellular)

27. Adenosine aminohydrolase, EC 3.5.4.4
   H(+) + H2O + adenosine ⇌ NH4(+) + inosine  (intracellular)
   Genes: Bxe_A0947 or MetaCyc_GJII_3598_MONOMER

28. Inosine 5'-monophosphate phosphohydrolase, EC 3.1.3.1, 3.1.3.31, 3.1.3.5
   inosine + phosphate ⇌ IMP(2-) + H2O  (intracellular)
   Genes: Bxe_A2353 or Bxe_A4055

29. IMP:L-aspartate ligase (GDP-forming), EC 6.3.4.4
   H(+) + IMP(2-) + L-aspartate(1-) + GTP ⇌ 2 H(+) + GDP(2-) + N(6)-(1,2-dicarboxylatoethyl)-AMP(4-) + phosphate  (intracellular)
   Genes: Bxe_A1606 or MetaCyc_GJII_2927_MONOMER

30. N6-(1,2-dicarboxyethyl)AMP AMP-lyase (fumarate-forming), EC 4.3.2.2
   AMP + fumarate(2-) ⇌ N(6)-(1,2-dicarboxylatoethyl)-AMP(4-)  (intracellular)
   Genes: Bxe_A0593 or MetaCyc_GJII_3957_MONOMER

31. ATP:GMP phosphotransferase, EC 2.7.4.8
   H(+) + GMP(3-) + ATP ⇌ GDP(2-) + ADP  (intracellular)
   Genes: Bxe_A0905 or MetaCyc_GJII_3642_MONOMER

32. polyribonucleotide:phosphate guanylyltransferase, EC 2.7.7.8
   A 3'-phosphopolynucleotide + phosphate ⇌ GDP(2-) + A 3'-phosphopolynucleotide  (intracellular)
   Genes: Bxe_A3218

33. polyribonucleotide:phosphate adenylyltransferase, EC 2.7.7.8
   A 3'-phosphopolynucleotide + phosphate ⇌ A 3'-phosphopolynucleotide + ADP  (intracellular)
   Genes: Bxe_A3218

34. ATP:polynucleotide adenylyltransferase, EC 2.7.7.19, 2.7.7.48, 2.7.7.6
   ATP + A 3'-phosphopolynucleotide ⇌ diphosphate(3-) + A 3'-phosphopolynucleotide  (intracellular)
   Genes: Bxe_A0306 or Bxe_A0307 or Bxe_A0340 or Bxe_A0906

35. GTP:RNA guanylyltransferase (DNA-directed), EC 2.7.7.48, 2.7.7.6
   A 3'-phosphopolynucleotide + GTP ⇌ diphosphate(3-) + A 3'-phosphopolynucleotide  (intracellular)
   Genes: Bxe_A0306 or Bxe_A0307 or Bxe_A0340 or Bxe_A0906

36. ATP diphosphate-lyase (cyclizing; 3',5'-cyclic-AMP-forming), EC 4.6.1.1
   ATP ⇌ diphosphate(3-) + 3',5'-cyclic AMP(1-)  (intracellular)
   Genes: Bxe_B0811 or MetaCyc_GJII_8915_MONOMER or MetaCyc_GJII_4553_MONOMER

37. adenosine 3',5'-phosphate 5'-nucleotidohydrolase, EC 3.1.4.17, 3.1.4.53
   H2O + 3',5'-cyclic AMP(1-) ⇌ H(+) + AMP  (intracellular)
   Genes: MetaCyc_GJII_3071_MONOMER

38. Deoxyadenosine 5'-triphosphate:DNA deoxynucleotidyltransferase (DNA-directed), EC 2.7.7.7
   diphosphate(3-) + DNA ⇌ dATP + DNA  (intracellular)
   Genes: Bxe_A0578 or Bxe_A0914 or Bxe_A1250 or Bxe_A2262 or Bxe_A2361 or Bxe_A3292 or Bxe_A3637 or Bxe_A4461 or Bxe_B2834

39. ATP:dADP phosphotransferase, EC 2.7.4.6
   ATP + dADP ⇌ dATP + ADP  (intracellular)
   Genes: Bxe_A1591 or Bxe_A0690 or MetaCyc_GJII_2942_MONOMER

40. dATP:pyruvate 2-O-phosphotransferase, EC 2.7.1.40
   pyruvate + dATP ⇌ H(+) + dADP + phosphoenolpyruvate  (intracellular)
   Genes: Bxe_A0690 or Bxe_A1591

41. 2'-Deoxyadenosine 5'-diphosphate:oxidized-thioredoxin 2'-oxidoreductase, EC 1.17.4.1
   thioredoxin + ADP ⇌ thioredoxin disulfide + H2O + dADP  (intracellular)
   Genes: Bxe_A0521 or Bxe_A0523 or Bxe_B1704 or MetaCyc_GJII_5942_MONOMER or MetaCyc_GJII_4027_MONOMER or MetaCyc_GJII_4029_MONOMER

42. ATP:dAMP phosphotransferase, EC 2.7.4.11, 2.7.4.3
   dADP + ADP ⇌ ATP + dAMP  (intracellular)
   Genes: Bxe_A0763

43. 2'-Deoxyadenosine 5'-monophosphate phosphohydrolase, EC 3.1.3.5
   H2O + dAMP ⇌ 2'-deoxyadenosine + phosphate  (intracellular)
   Genes: Bxe_A2353 or Bxe_A4055

44. ATP:deoxyadenosine 5'-phosphotransferase, EC 2.7.1.74, 2.7.1.76
   H(+) + dAMP + ADP ⇌ ATP + 2'-deoxyadenosine  (intracellular)
   Genes: Bxe_A2353 or Bxe_A4055

45. Deoxyadenosine:orthophosphate ribosyltransferase, EC 2.4.2.1, 2.4.2.4
   adenine + 2-deoxy-alpha-D-ribose 1-phosphate(2-) ⇌ 2'-deoxyadenosine + phosphate  (intracellular)

46. dGTP:pyruvate 2-O-phosphotransferase, EC 2.7.1.40
   pyruvate + dGTP(3-) ⇌ H(+) + dGDP + phosphoenolpyruvate  (intracellular)
   Genes: Bxe_A0690 or Bxe_A1591

47. ATP:dGDP phosphotransferase, EC 2.7.4.6
   H(+) + ATP + dGDP ⇌ dGTP(3-) + ADP  (intracellular)
   Genes: Bxe_A1591 or Bxe_A0690 or MetaCyc_GJII_2942_MONOMER

48. Deoxyguanosine 5'-triphosphate:DNA deoxynucleotidyltransferase (DNA-directed), EC 2.7.7.7
   diphosphate(3-) + DNA ⇌ dGTP(3-) + DNA  (intracellular)
   Genes: Bxe_A0578 or Bxe_A0914 or Bxe_A1250 or Bxe_A2262 or Bxe_A2361 or Bxe_A3292 or Bxe_A3637 or Bxe_A4461 or Bxe_B2834

49. AMP:diphosphate phospho-D-ribosyltransferase, EC 2.4.2.7, 2.4.2.8
   adenine + 5-phosphoribosyl diphosphate ⇌ diphosphate(3-) + AMP  (intracellular)
   Genes: Bxe_A4115 or MetaCyc_GJII_353_MONOMER

50. Xanthosine-5'-phosphate:ammonia ligase (AMP-forming), EC 6.3.4.1, 6.3.5.2
   2 H(+) + diphosphate(3-) + GMP(3-) + AMP ⇌ NH4(+) + 5'-xanthylate(2-) + ATP  (intracellular)
   Genes: Bxe_A0004 or Bxe_A1708 or MetaCyc_GJII_2819_MONOMER

51. Guanine aminohydrolase, EC 3.5.4.3
   H(+) + H2O + guanine ⇌ NH4(+) + 9H-xanthine  (intracellular)
   Genes: Bxe_A0946 or MetaCyc_GJII_3599_MONOMER

52. allantoate amidinohydrolase (decarboxylating), EC 3.5.3.9
   2 H(+) + H2O + allantoate ⇌ CO(2) + NH4(+) + (S)-2-ureidoglycine  (intracellular)
   Genes: MetaCyc_GJII_7097_MONOMER

53. XMP:pyrophosphate phosphoribosyltransferase, EC 2.4.2.22, 2.4.2.8
   9H-xanthine + 5-phosphoribosyl diphosphate ⇌ diphosphate(3-) + 5'-xanthylate(2-)  (intracellular)
   Genes: Bxe_A0515

54. IMP:diphosphate phospho-D-ribosyltransferase, EC 2.4.2.8
   hypoxanthine + 5-phosphoribosyl diphosphate ⇌ diphosphate(3-) + IMP(2-)  (intracellular)
   Genes: Bxe_A0515 or MetaCyc_GJII_4035_MONOMER

55. IMP:NAD+ oxidoreductase, EC 1.1.1.205
   H(+) + NADH(2-) + 5'-xanthylate(2-) ⇌ IMP(2-) + H2O + NAD(+)  (intracellular)
   Genes: Bxe_A1706 or MetaCyc_GJII_2821_MONOMER

56. Inosine 5'-triphosphate pyrophosphohydrolase, EC 3.6.1.-, 3.6.1.19, 3.6.1.8
   H2O + ITP(3-) ⇌ H(+) + diphosphate(3-) + IMP(2-)  (intracellular)
   Genes: Bxe_A0902

57. IMP 1,2-hydrolase (decyclizing), EC 2.1.2.3, 3.5.4.10
   IMP(2-) + H2O ⇌ 5-formamido-1-(5-phospho-D-ribosyl)imidazole-4-carboxamide(2-)  (intracellular)
   Genes: Bxe_A0619 or MetaCyc_GJII_3931_MONOMER

58. 10-Formyltetrahydrofolate:5'-phosphoribosyl-5-amino-4-imidazolecarboxamide formyltransferase, EC 2.1.2.3
   10-formyltetrahydrofolate(2-) + 5-amino-1-(5-phospho-D-ribosyl)imidazole-4-carboxamide(2-) ⇌ 5-formamido-1-(5-phospho-D-ribosyl)imidazole-4-carboxamide(2-) + (6S)-5,6,7,8-tetrahydrofolate  (intracellular)
   Genes: Bxe_A0619 or Bxe_A0809 or Bxe_A3301 or MetaCyc_GJII_3931_MONOMER

59. 5-formaminoimidazole-4-carboxamide-1-beta-D-ribofuranosyl 5'-monophosphate synthetase, EC 6.3.4.-
   ATP + 5-amino-1-(5-phospho-D-ribosyl)imidazole-4-carboxamide(2-) + formate ⇌ 5-formamido-1-(5-phospho-D-ribosyl)imidazole-4-carboxamide(2-) + ADP + phosphate  (intracellular)
   Genes: Bxe_A0619

60. 10-Formyltetrahydrofolate:5'-phosphoribosylglycinamide formyltransferase, EC 2.1.2.2
   H(+) + N(2)-formyl-N(1)-(5-phospho-D-ribosyl)glycinamide(2-) + (6S)-5,6,7,8-tetrahydrofolate ⇌ 10-formyltetrahydrofolate(2-) + N(1)-(5-phospho-D-ribosyl)glycinamide(1-)  (intracellular)
   Genes: Bxe_A0809 or Bxe_A3301 or Bxe_A0619 or MetaCyc_GJII_3740_MONOMER

61. 5-Phospho-D-ribosylamine:glycine ligase (ADP-forming), EC 6.3.4.13
   H(+) + N(1)-(5-phospho-D-ribosyl)glycinamide(1-) + ADP + phosphate ⇌ glycine + ATP + 5-phosphonato-D-ribosylaminium(1-)  (intracellular)
   Genes: Bxe_A3260 or MetaCyc_GJII_1214_MONOMER

62. 5'-Inosinate phosphoribohydrolase, EC 3.2.2.12
   hypoxanthine + D-ribose 5-phosphate ⇌ IMP(2-) + H2O  (intracellular)
   Genes: Bxe_A0515

63. GMP:diphosphate 5-phospho-alpha-D-ribosyltransferase, EC 2.4.2.22, 2.4.2.7, 2.4.2.8
   guanine + 5-phosphoribosyl diphosphate ⇌ diphosphate(3-) + GMP(3-)  (intracellular)
   Genes: Bxe_A0515 or Bxe_A4115 or MetaCyc_GJII_4035_MONOMER

64. Guanosine 5'-monophosphate phosphohydrolase, EC 3.1.3.1, 3.1.3.2, 3.1.3.25, 3.1.3.31, 3.1.3.5, 3.1.3.6, 3.6.1.11
   guanosine + phosphate ⇌ GMP(3-) + H2O  (intracellular)
   Genes: Bxe_A2353 or Bxe_A4055

65. GTP diphosphohydrolase (diphosphate-forming), EC 3.5.4.25, 3.6.1.19, 3.6.1.55, 3.6.1.8, 3.6.1.9
   H2O + GTP ⇌ H(+) + diphosphate(3-) + GMP(3-)  (intracellular)
   Genes: Bxe_A0902

66. ATP:sulfate adenylyltransferase, EC 2.7.7.4
   H(+) + ATP + sulfate ⇌ diphosphate(3-) + adenosine 5'-phosphosulfate  (intracellular)
   Genes: Bxe_A3660 or Bxe_A3661 or MetaCyc_GJII_809_MONOMER or MetaCyc_GJII_810_MONOMER

67. ATP:adenylylsulfate 3'-phosphotransferase, EC 2.7.1.25
   H(+) + 3'-phosphoadenosine-5'-phosphosulfate + ADP ⇌ adenosine 5'-phosphosulfate + ATP  (intracellular)
   Genes: Bxe_A2481 or MetaCyc_GJII_2046_MONOMER

68. XTP pyrophosphohydrolase, EC 3.6.1.-, 3.6.1.19
   H(+) + diphosphate(3-) + 5'-xanthylate(2-) ⇌ XTP(3-) + H2O  (intracellular)
   Genes: Bxe_A0902

69. 2'-Deoxyinosine-5'-triphosphate pyrophosphohydrolase, EC 3.6.1.-, 3.6.1.19
   dITP + H2O ⇌ H(+) + diphosphate(3-) + dIMP  (intracellular)
   Genes: Bxe_A0902

70. GTP diphosphate-lyase (cyclizing; 3',5'-cyclic-GMP-forming), EC 4.6.1.1, 4.6.1.2
   diphosphate(3-) + 3',5'-cyclic GMP(1-) ⇌ GTP  (intracellular)
   Genes: Bxe_B0811 or MetaCyc_GJII_8915_MONOMER

71. 1-(5'-Phosphoribosyl)-5-amino-4-imidazolecarboxamide:pyrophosphate phosphoribosyltransferase, EC 2.4.2.7
   5-phosphoribosyl diphosphate + 5-amino-4-imidazolecarboxyamide ⇌ diphosphate(3-) + 5-amino-1-(5-phospho-D-ribosyl)imidazole-4-carboxamide(2-)  (intracellular)
   Genes: Bxe_A4115

72. 1-(5'-Phosphoribosyl)-5-amino-4-(N-succinocarboxamide)-imidazole AMP-lyase, EC 4.3.2.2
   (2S)-2-[5-amino-1-(5-O-phosphonato-beta-D-ribosyl)imidazole-4-carboxamido]succinate ⇌ 5-amino-1-(5-phospho-D-ribosyl)imidazole-4-carboxamide(2-) + fumarate(2-)  (intracellular)
   Genes: Bxe_A0593 or MetaCyc_GJII_3957_MONOMER

73. guanosine-3',5'-bis(diphosphate) 3'-diphosphohydrolase, EC 3.1.7.2
   H(+) + guanosine 3',5'-bis(diphosphate) + H2O ⇌ diphosphate(3-) + GDP(2-)  (intracellular)
   Genes: MetaCyc_GJII_3640_MONOMER

74. ATP:GDP phosphotransferase, EC 2.7.4.6, 2.7.4.8
   H(+) + GTP + ADP ⇌ ATP + GDP(2-)  (intracellular)
   Genes: Bxe_A1591 or Bxe_A0690 or MetaCyc_GJII_2942_MONOMER

75. GTP phosphohydrolase, EC 3.6.1.15, 3.6.1.3, 3.6.1.5, 3.6.5.-, 3.6.5.1, 3.6.5.2, 3.6.5.3, 3.6.5.4, 3.6.5.5, 3.6.5.6, 3.6.5.n1
   H(+) + H2O + GTP ⇌ H(+) + GDP(2-) + phosphate  (intracellular)
   Genes: MetaCyc_GJII_3756_MONOMER or MetaCyc_GJII_4245_MONOMER or MetaCyc_GJII_4246_MONOMER or MetaCyc_GJII_4259_MONOMER or MetaCyc_GJII_4041_MONOMER or MetaCyc_GJII_3236_MONOMER

76. hypoxanthine:NAD+ oxidoreductase, EC 1.1.1.204, 1.17.1.4
   H2O + hypoxanthine + NAD(+) ⇌ H(+) + NADH(2-) + 9H-xanthine  (intracellular)
   Genes: Bxe_A0949 or Bxe_A0950 or Bxe_A3885 or Bxe_A3886 or Bxe_B1318 or Bxe_B1319 or Bxe_B1320 or Bxe_B1943 or Bxe_B2224 or Bxe_B2225 or Bxe_B2226 or Bxe_C1223 or Bxe_C1224 or MetaCyc_GJII_8877_MONOMER or MetaCyc_GJII_5111_MONOMER or MetaCyc_GJII_5418_MONOMER or MetaCyc_GJII_6331_MONOMER or MetaCyc_GJII_6598_MONOMER or MetaCyc_GJII_7577_MONOMER or MetaCyc_GJII_113_MONOMER or MetaCyc_GJII_584_MONOMER or MetaCyc_GJII_585_MONOMER or MetaCyc_GJII_2459_MONOMER or MetaCyc_GJII_3595_MONOMER or MetaCyc_GJII_3596_MONOMER

77. xanthine:NAD+ oxidoreductase, EC 1.1.1.204, 1.17.1.4
   H(+) + NADH(2-) + 7,9-dihydro-1H-purine-2,6,8(3H)-trione ⇌ 9H-xanthine + H2O + NAD(+)  (intracellular)
   Genes: Bxe_A0949 or Bxe_A0950 or Bxe_A3885 or Bxe_A3886 or Bxe_B1318 or Bxe_B1319 or Bxe_B1320 or Bxe_B1943 or Bxe_B2224 or Bxe_B2225 or Bxe_B2226 or Bxe_C1223 or Bxe_C1224

78. Hypoxanthine:oxygen oxidoreductase, EC 1.17.1.4, 1.17.3.2, 1.2.3.11
   H2O + hypoxanthine + dioxygen ⇌ 9H-xanthine + hydrogen peroxide  (intracellular)
   Genes: Bxe_A0949 or Bxe_A0950 or Bxe_A3885 or Bxe_A3886 or Bxe_B1318 or Bxe_B1319 or Bxe_B1320 or Bxe_B1943 or Bxe_B2224 or Bxe_B2225 or Bxe_B2226 or Bxe_C1223 or Bxe_C1224

79. Xanthine:oxygen oxidoreductase, EC 1.17.3.2
   hydrogen peroxide + 7,9-dihydro-1H-purine-2,6,8(3H)-trione ⇌ 9H-xanthine + H2O + dioxygen  (intracellular)
   Genes: Bxe_A0949 or Bxe_A0950 or Bxe_A3885 or Bxe_A3886 or Bxe_B1318 or Bxe_B1319 or Bxe_B1320 or Bxe_B1943 or Bxe_B2224 or Bxe_B2225 or Bxe_B2226 or Bxe_C1223 or Bxe_C1224

80. Xanthosine:orthophosphate ribosyltransferase, EC 2.4.2.-, 2.4.2.1
   9H-xanthine + alpha-D-ribose 1-phosphate(2-) ⇌ xanthosine + phosphate  (intracellular)

81. Xanthosine 5'-phosphate phosphohydrolase, EC 3.1.3.5
   H2O + 5'-xanthylate(2-) ⇌ xanthosine + phosphate  (intracellular)
   Genes: Bxe_A2353 or Bxe_A4055

82. inosine:phosphate alpha-D-ribosyltransferase, EC 2.4.2.1, 2.4.2.15, 2.4.2.44
   hypoxanthine + alpha-D-ribose 1-phosphate(2-) ⇌ inosine + phosphate  (intracellular)

83. (S)-Ureidoglycolate:NADP+ oxidoreductase, EC 1.1.1.154
   H(+) + oxalurate + NADPH ⇌ (-)-ureidoglycolate + NADP(+)  (intracellular)

84. ATP:D-ribose-5-phosphate diphosphotransferase, EC 2.7.6.1
   H(+) + AMP + 5-phosphoribosyl diphosphate ⇌ ATP + D-ribose 5-phosphate  (intracellular)
   Genes: Bxe_A4133 or MetaCyc_GJII_334_MONOMER

85. D-Ribose 1,5-phosphomutase, EC 5.4.2.2, 5.4.2.7
   alpha-D-ribose 1-phosphate(2-) ⇌ D-ribose 5-phosphate  (intracellular)
   Genes: Bxe_A3701 or Bxe_B1518 or Bxe_C0545

86. AMP phosphoribohydrolase, EC 3.2.2.4
   adenine + D-ribose 5-phosphate ⇌ AMP + H2O  (intracellular)
   Genes: Bxe_B2838 or MetaCyc_GJII_4799_MONOMER

87. ADP-ribose ribophosphohydrolase, EC 3.6.1.-, 3.6.1.13, 3.6.1.21, 3.6.1.53
   H2O + ADP-D-ribose ⇌ 2 H(+) + AMP + D-ribose 5-phosphate  (intracellular)
   Genes: Bxe_A3199 or MetaCyc_GJII_2021_MONOMER or MetaCyc_GJII_1276_MONOMER

88. 1-(5-Phosphoribosyl)-5-amino-4-carboxyimidazole:L-aspartate ligase (ADP-forming), EC 6.3.2.6
   H(+) + (2S)-2-[5-amino-1-(5-O-phosphonato-beta-D-ribosyl)imidazole-4-carboxamido]succinate + ADP + phosphate ⇌ ATP + L-aspartate(1-) + 5-amino-1-(5-phosphonato-D-ribosyl)imidazole-4-carboxylate  (intracellular)
   Genes: Bxe_A0692 or MetaCyc_GJII_3857_MONOMER

89. 5-carboxyamino-1-(5-phospho-D-ribosyl)imidazole carboxymutase, EC 5.4.99.18
   5-amino-1-(5-phosphonato-D-ribosyl)imidazole-4-carboxylate ⇌ 5-carboxylatoamino-1-(5-O-phosphonato-D-ribosyl)imidazole(3-)  (intracellular)
   Genes: Bxe_A0693 or MetaCyc_GJII_3856_MONOMER

90. ATP:ADP phosphatransferase, EC 2.4.2.12, 2.7.4.6, 3.6.4.10
   ATP + ADP ⇌ ATP + ADP  (intracellular)
   Genes: Bxe_A1591 or Bxe_A0690

91. ATP:AMP phosphotransferase, EC 2.7.4.3
   AMP + ATP ⇌ 2 ADP  (intracellular)
   Genes: Bxe_A0763 or MetaCyc_GJII_3786_MONOMER

92. ATP:adenosine 5'-phosphotransferase, EC 2.7.1.20, 2.7.1.74
   H(+) + AMP + ADP ⇌ adenosine + ATP  (intracellular)
   Genes: Bxe_A0527 or Bxe_A2353 or Bxe_A4055

93. Adenosine 5'-monophosphate phosphohydrolase, EC 3.1.3.1, 3.1.3.2, 3.1.3.31, 3.1.3.5, 3.1.3.6, 3.6.1.11, 3.6.1.5, 3.6.1.9
   adenosine + phosphate ⇌ AMP + H2O  (intracellular)
   Genes: Bxe_A2353 or Bxe_A4055 or Bxe_A0527

94. Adenosine:phosphate alpha-D-ribosyltransferase, EC 2.4.2.1, 2.4.2.28
   adenosine + phosphate ⇌ adenine + alpha-D-ribose 1-phosphate(2-)  (intracellular)

95. guanosine:phosphate alpha-D-ribosyltransferase, EC 2.4.2.1, 2.4.2.15
   guanine + alpha-D-ribose 1-phosphate(2-) ⇌ guanosine + phosphate  (intracellular)

96. ATP:IDP phosphotransferase, EC 2.7.4.6
   H(+) + ATP + IDP ⇌ ITP(3-) + ADP  (intracellular)
   Genes: Bxe_A1591

97. 5-hydroxyisourate amidohydrolase, EC 3.5.2.17
   H(+) + 5-hydroxy-2-oxo-4-ureido-2,5-dihydro-1H-imidazole-5-carboxylate ⇌ 5-hydroxyisouric acid + H2O  (intracellular)
   Genes: Bxe_A1934

98. guanosine 3'-diphosphate 5'-triphosphate 5'-phosphohydrolase, EC 3.6.1.11, 3.6.1.40
   2 H(+) + guanosine 3',5'-bis(diphosphate) + phosphate ⇌ H(+) + guanosine 3'-diphosphate 5'-triphosphate + H2O  (intracellular)
   Genes: Bxe_A1274

99. ATP:GTP 3'-diphosphotransferase, EC 2.7.6.5
   H(+) + AMP + guanosine 3'-diphosphate 5'-triphosphate ⇌ ATP + GTP  (intracellular)
   Genes: Bxe_A0907 or Bxe_A1370 or MetaCyc_GJII_3167_MONOMER or MetaCyc_GJII_3640_MONOMER

100. P1,P4-bis(5'-adenosyl)-tetraphosphate nucleotidebisphosphohydrolase, EC 3.6.1.41
   2 H(+) + 2 ADP ⇌ P(1),P(4)-bis(5'-adenosyl) tetraphosphate(4-) + H2O  (intracellular)
   Genes: Bxe_A3805 or MetaCyc_GJII_665_MONOMER

101. ATP:dIDP phosphotransferase, EC 2.7.4.6
   dIDP + ATP ⇌ dITP + ADP  (intracellular)
   Genes: Bxe_A1591

102. ATP phosphohydrolase, EC 3.6.3.6
   H2O + ATP ⇌ H(+) + ADP + phosphate  (intracellular)
   Genes: MetaCyc_GJII_7688_MONOMER or MetaCyc_GJII_7798_MONOMER or MetaCyc_GJII_7848_MONOMER or MetaCyc_GJII_7849_MONOMER or MetaCyc_GJII_8350_MONOMER or MetaCyc_GJII_8430_MONOMER or MetaCyc_GJII_5004_MONOMER or MetaCyc_GJII_111_MONOMER or MetaCyc_GJII_4480_MONOMER or MetaCyc_GJII_3500_MONOMER or MetaCyc_GJII_3341_MONOMER

103. Carbamoyl-phosphate:oxamate carbamoyltransferase, EC 2.1.3.5
   oxalurate + phosphate ⇌ carbamoyl phosphate(2-) + oxamate  (intracellular)

Subsystem: Purine metabolism